Pathway: Chloroalkane and chloroalkene degradation - Bifidobacterium animalis subsp. lactis AD011
KEGG pathway bla00625
Organism: Bifidobacterium animalis subsp. lactis AD011 (Prokaryotes > Bacteria > Actinomycetota > Bifidobacterium)
Genes are placed on KEGG's reference pathway by orthology. The organism may not use every step.
Class: Metabolism > Xenobiotics biodegradation and metabolism

Reactions
* Chloroacetic acid => Glycolate. Chloroacetic acid + H2O <=> Glycolate + Hydrochloric acid (R05287, EC 3.8.1.2). Catalysed by 2-haloacid dehalogenase: BLA_0092, BLA_0456.
* trans-3-Chloro-2-propene-1-ol => trans-3-Chloroallyl aldehyde. trans-3-Chloro-2-propene-1-ol + NAD+ <=> trans-3-Chloroallyl aldehyde + NADH + H+ (R05233, EC 1.1.1.1). Catalysed by acetaldehyde dehydrogenase / alcohol dehydrogenase: adh (BLA_0358).
* cis-3-Chloro-2-propene-1-ol => cis-3-Chloroallyl aldehyde. cis-3-Chloro-2-propene-1-ol + NAD+ <=> cis-3-Chloroallyl aldehyde + NADH + H+ (R05234, EC 1.1.1.1). Catalysed by acetaldehyde dehydrogenase / alcohol dehydrogenase: adh.
